One subsystem of AGORA 1.03 Finegoldia magna ATCC 29328, a genome-scale metabolic model of Finegoldia magna ATCC 29328: 7 reactions and 7 genes.

1. Alanine Racemase, EC 5.1.1.1
   L-alanine <-> D-alanine  (cytosol)
   Genes: 334413.6.peg.1397

2. D-alanine--D-alanine ligase (EC 6.3.2.4)
   2 D-alanine + ATP -> ADP + D-Alanyl-D-alanine + H+ + phosphate  (cytosol)
   Genes: unknown gene

3. N-Acetyl-L-Aspartate Amidohydrolase, EC 3.5.1.14, 3.5.1.15
   N-acetyl-L-aspartate(2-) + H2O -> acetate + L-aspartate(1-)  (cytosol)
   Genes: g.927.peg.186

4. asparagine synthetase, EC 6.3.1.1, 6.3.5.4
   L-aspartate(1-) + ATP + Ammonium -> AMP + L-asparagine + H+ + Diphosphate  (cytosol)
   Genes: 334413.6.peg.1078

5. L-Asparagine Amidohydrolase / Cyanoamino Acid Metabolism / Nitrogen Metabolism Ec:3.5.1.1 Ec:3.5.1.38
   L-asparagine + H2O -> L-aspartate(1-) + Ammonium  (cytosol)
   Genes: 334413.6.peg.802

6. L-aspartase, EC 4.3.1.1
   L-aspartate(1-) -> Fumarate + Ammonium  (cytosol)
   Genes: 334413.6.peg.523

7. Aspartate Transaminase, EC 2.6.1.1
   2-Oxoglutarate + L-aspartate(1-) <-> L-glutamate(1-) + Oxaloacetate  (cytosol)
   Genes: 334413.6.peg.416 or 334413.6.peg.955

Subsystem: Alanine and aspartate metabolism